# Vancomycin resistance - Achromobacter sp. ES-001
KEGG pathway acha01502
Organism: Achromobacter sp. ES-001 (Prokaryotes > Bacteria > Betaproteobacteria > Achromobacter)
Derived from the reference map by orthology, which does not show that the pathway is active here.
Class: Human Diseases > Drug resistance: antimicrobial

## Genes
- KYT87_03435: D-alanine--D-alanine ligase [K01921; EC 6.3.2.4]
- alr (KYT87_17430): (GenBank) alanine racemase [K01775; EC 5.1.1.1]
- mraY (KYT87_03410): (GenBank) phospho-N-acetylmuramoyl-pentapeptide-transferase [K01000; EC 2.7.8.13]
- murG (KYT87_03425): (GenBank) undecaprenyldiphospho-muramoylpentapeptide beta-N-acetylglucosaminyltransferase [K02563; EC 2.4.1.227]
